Pathway: Biosynthesis of secondary metabolites - Diprion similis (part 2 of 2)
KEGG pathway dsm01110
Organism: Diprion similis (Eukaryotes > Animals > Insects > Hymenoptera)
Genes are placed on KEGG's reference pathway by orthology. The organism may not use every step.

[Further reactions]
- Phosphatidylethanolamine <=> 1,2-Diacyl-sn-glycerol. Phosphatidylethanolamine + H2O <=> 1,2-Diacyl-sn-glycerol + Ethanolamine phosphate (R02052, EC 3.1.4.62). Catalysed by sphingomyelin synthase / ceramide phosphoethanolamine synthase / phosphatidylethanolamine phospholipase C: 124416731; ceramide phosphoethanolamine synthase / phosphatidylethanolamine phospholipase C: SMSr (124411063).
- Phosphatidylethanolamine <=> 1,2-Diacyl-sn-glycerol. CDP-ethanolamine + 1,2-Diacyl-sn-glycerol <=> CMP + Phosphatidylethanolamine (R02057, EC 2.7.8.1). Catalysed by ethanolaminephosphotransferase: 124406936; choline/ethanolamine phosphotransferase: bbc (124412654).
- ADP <=> ATP. ATP + NDP <=> ADP + Nucleoside triphosphate (R00331, EC 2.7.4.6). Catalysed by nucleoside-diphosphate kinase: awd (124404019), nmdyn-D7 (124406344), 124416460.
- L-Ornithine <=> L-Glutamate 5-semialdehyde. L-Ornithine + 2-Oxoglutarate <=> L-Glutamate 5-semialdehyde + L-Glutamate (R00667, EC 2.6.1.13). Catalysed by ornithine--oxo-acid transaminase: Oat (124413140), 124413161.
- L-Glutamate 5-semialdehyde <=> L-Glutamyl 5-phosphate. L-Glutamate 5-semialdehyde + Orthophosphate + NADP+ <=> L-Glutamyl 5-phosphate + NADPH + H+ (R03313, EC 1.2.1.41). Catalysed by delta-1-pyrroline-5-carboxylate synthetase: P5CS.
- L-Ornithine <=> Putrescine. L-Ornithine <=> Putrescine + CO2 (R00670, EC 4.1.1.17). Catalysed by ornithine decarboxylase: 124406150, 124406166, 124416547.
- S-Adenosylmethioninamine + Putrescine <=> Spermidine. S-Adenosylmethioninamine + Putrescine <=> 5'-Methylthioadenosine + Spermidine (R01920, EC 2.5.1.16). Catalysed by spermidine synthase: SpdS (124409917).
- sn-Glycerol 3-phosphate <=> Glycerone phosphate. sn-Glycerol 3-phosphate + NAD+ <=> Glycerone phosphate + NADH + H+ (R00842, EC 1.1.1.8). Catalysed by glycerol-3-phosphate dehydrogenase (NAD+): Gpdh1 (124410035), 124410036.
- sn-Glycerol 3-phosphate <=> Glycerone phosphate. sn-Glycerol 3-phosphate + FAD <=> Glycerone phosphate + FADH2 (R00848, EC 1.1.5.3). Catalysed by glycerol-3-phosphate dehydrogenase: Gpo1 (124411040).
- sn-Glycerol 3-phosphate <=> 1-Acyl-sn-glycerol 3-phosphate. sn-Glycerol 3-phosphate + Acyl-CoA <=> 1-Acyl-sn-glycerol 3-phosphate + CoA (R00851, EC 2.3.1.15). Catalysed by glycerol-3-phosphate O-acyltransferase 3/4: Gpat4 (124411856).
- D-Ribulose 5-phosphate <=> D-Xylulose 5-phosphate (R01529, EC 5.1.3.1). Catalysed by ribulose-phosphate 3-epimerase: Rpe (124406965).
- 4-Hydroxy-3-polyprenylbenzoate <=> 3,4-Dihydroxy-5-polyprenylbenzoate. 4-Hydroxy-3-polyprenylbenzoate + 2 Reduced [2Fe-2S] ferredoxin + Oxygen + 2 H+ <=> 3,4-Dihydroxy-5-polyprenylbenzoate + 2 Oxidized [2Fe-2S] ferredoxin + H2O (R08770, EC 1.14.15.45). Catalysed by 4-hydroxy-3-polyprenylbenzoate 5-hydroxylase / 2-methoxy-6-polyprenylphenol 4-hydroxylase: Coq6 (124414172).
- 3,4-Dihydroxy-5-polyprenylbenzoate <=> 3-Methoxy-4-hydroxy-5-polyprenylbenzoate. 3,4-Dihydroxy-5-polyprenylbenzoate + S-Adenosyl-L-methionine <=> 3-Methoxy-4-hydroxy-5-polyprenylbenzoate + S-Adenosyl-L-homocysteine (R08771, EC 2.1.1.114). Catalysed by polyprenyldihydroxybenzoate methyltransferase / 3-demethylubiquinol 3-O-methyltransferase: Coq3 (124408799).
- 3-Methoxy-4-hydroxy-5-polyprenylbenzoate <=> 2-Polyprenyl-6-methoxyphenol. 3-Methoxy-4-hydroxy-5-polyprenylbenzoate <=> 2-Polyprenyl-6-methoxyphenol + CO2 (R08772, EC 4.1.1.130). Catalysed by 4-hydroxy-3-methoxy-5-polyprenylbenzoate decarboxylase: 124404254.
- 2-Polyprenyl-6-methoxyphenol <=> 2-Polyprenyl-6-methoxy-1,4-benzoquinone. 2-Polyprenyl-6-methoxyphenol + Oxygen <=> 2-Polyprenyl-6-methoxy-1,4-benzoquinone + H2O (R08773, EC 1.14.13.-). Catalysed by 4-hydroxy-3-polyprenylbenzoate 5-hydroxylase / 2-methoxy-6-polyprenylphenol 4-hydroxylase: Coq6.
- 2-Polyprenyl-6-methoxy-1,4-benzoquinone <=> 2-Polyprenyl-3-methyl-6-methoxy-1,4-benzoquinone. 2-Polyprenyl-6-methoxy-1,4-benzoquinone + S-Adenosyl-L-methionine <=> 2-Polyprenyl-3-methyl-6-methoxy-1,4-benzoquinone + S-Adenosyl-L-homocysteine (R08774). Catalysed by 2-methoxy-6-polyprenyl-1,4-benzoquinol methylase: Coq5.
- 2-Polyprenyl-3-methyl-6-methoxy-1,4-benzoquinone <=> 2-Polyprenyl-3-methyl-5-hydroxy-6-methoxy-1,4-benzoquinone. 2-Polyprenyl-3-methyl-6-methoxy-1,4-benzoquinone + Reduced acceptor + Oxygen <=> 2-Polyprenyl-3-methyl-5-hydroxy-6-methoxy-1,4-benzoquinone + Acceptor + H2O (R08775, EC 1.14.13.-). Catalysed by 3-demethoxyubiquinol 3-hydroxylase: Coq7.
- 2-Polyprenyl-3-methyl-5-hydroxy-6-methoxy-1,4-benzoquinone <=> Ubiquinone. 2-Polyprenyl-3-methyl-5-hydroxy-6-methoxy-1,4-benzoquinone + S-Adenosyl-L-methionine <=> Ubiquinone + S-Adenosyl-L-homocysteine (R08781, EC 2.1.1.64). Catalysed by polyprenyldihydroxybenzoate methyltransferase / 3-demethylubiquinol 3-O-methyltransferase: Coq3.
- 2-Polyprenyl-3-methyl-6-methoxy-1,4-benzoquinone <=> 2-Polyprenyl-3-methyl-5-hydroxy-6-methoxy-1,4-benzoquinone. 2-Polyprenyl-3-methyl-6-methoxy-1,4-benzoquinone + NADH + Oxygen <=> 2-Polyprenyl-3-methyl-5-hydroxy-6-methoxy-1,4-benzoquinone + NAD+ + H2O (R13408, EC 1.14.13.253). Catalysed by 3-demethoxyubiquinone 3-hydroxylase (NADH): Coq7.
- D-Fructose 6-phosphate <=> D-Fructose 1,6-bisphosphate. ATP + D-Fructose 6-phosphate <=> ADP + D-Fructose 1,6-bisphosphate (R00756, EC 2.7.1.11). Catalysed by 6-phosphofructokinase 1: Pfk (124405712).
- D-Fructose 1,6-bisphosphate <=> Glycerone phosphate + D-Glyceraldehyde 3-phosphate (R01068, EC 4.1.2.13). Catalysed by fructose-bisphosphate aldolase, class I: 124406431, 124406525.
- D-Glyceraldehyde 3-phosphate <=> Glycerone phosphate (R01015, EC 5.3.1.1). Catalysed by triosephosphate isomerase (TIM): Tpi (124409769).
- D-Glyceraldehyde 3-phosphate <=> 3-Phospho-D-glyceroyl phosphate. D-Glyceraldehyde 3-phosphate + Orthophosphate + NAD+ <=> 3-Phospho-D-glyceroyl phosphate + NADH + H+ (R01061, EC 1.2.1.12). Catalysed by glyceraldehyde 3-phosphate dehydrogenase (phosphorylating): 124411677, 124412322.
- D-Glyceraldehyde 3-phosphate + D-Fructose 6-phosphate <=> D-Erythrose 4-phosphate + D-Xylulose 5-phosphate. D-Fructose 6-phosphate + D-Glyceraldehyde 3-phosphate <=> D-Erythrose 4-phosphate + D-Xylulose 5-phosphate (R01067, EC 2.2.1.1). Catalysed by transketolase: 124410844.
- D-Glyceraldehyde 3-phosphate + Sedoheptulose 7-phosphate <=> D-Xylulose 5-phosphate + D-Ribose 5-phosphate. Sedoheptulose 7-phosphate + D-Glyceraldehyde 3-phosphate <=> D-Ribose 5-phosphate + D-Xylulose 5-phosphate (R01641, EC 2.2.1.1). Catalysed by transketolase: 124410844.
- D-Ribose 5-phosphate <=> 5-Phospho-alpha-D-ribose 1-diphosphate. ATP + D-Ribose 5-phosphate <=> AMP + 5-Phospho-alpha-D-ribose 1-diphosphate (R01049, EC 2.7.6.1). Catalysed by ribose-phosphate pyrophosphokinase: Prps (124404994).
- D-Ribose 5-phosphate <=> D-Ribulose 5-phosphate (R01056, EC 5.3.1.6). Catalysed by ribose 5-phosphate isomerase A: Rpi (124407498), 124409055.
- D-Glyceraldehyde 3-phosphate + Sedoheptulose 7-phosphate <=> D-Erythrose 4-phosphate + D-Fructose 6-phosphate. Sedoheptulose 7-phosphate + D-Glyceraldehyde 3-phosphate <=> D-Erythrose 4-phosphate + D-Fructose 6-phosphate (R08575, EC 2.2.1.2). Catalysed by transaldolase: Taldo (124412688).
- D-Fructose 6-phosphate <=> D-Fructose 1,6-bisphosphate. D-Fructose 1,6-bisphosphate + H2O <=> D-Fructose 6-phosphate + Orthophosphate (R00762, EC 3.1.3.11). Catalysed by fructose-1,6-bisphosphatase I: fbp (124411544).
- L-2-Aminoadipate <=> 2-Oxoadipate. L-2-Aminoadipate + 2-Oxoglutarate <=> 2-Oxoadipate + L-Glutamate (R01939, EC 2.6.1.39). Catalysed by kynurenine/2-aminoadipate aminotransferase: 124411170, 124412722.
- 2-Oxoadipate <=> Glutaryl-CoA. 2-Oxoadipate + CoA + NAD+ <=> Glutaryl-CoA + CO2 + NADH + H+ (R01933, EC 1.2.1.-). Catalysed by dihydrolipoyl dehydrogenase: 124410043; 2-oxoglutarate dehydrogenase E2 component (dihydrolipoamide succinyltransferase): 124414016; 2-oxoadipate dehydrogenase E1 component: 124405831.
- Glutaryl-CoA <=> Crotonoyl-CoA. Glutaryl-CoA + Electron-transferring flavoprotein <=> Crotonoyl-CoA + Reduced electron-transferring flavoprotein + CO2 (R02488, EC 1.3.8.6). Catalysed by glutaryl-CoA dehydrogenase: 124410991.
- L-2-Aminoadipate 6-semialdehyde <=> N6-(L-1,3-Dicarboxypropyl)-L-lysine. N6-(L-1,3-Dicarboxypropyl)-L-lysine + NAD+ + H2O <=> L-Glutamate + L-2-Aminoadipate 6-semialdehyde + NADH + H+ (R02313, EC 1.5.1.9). Catalysed by alpha-aminoadipic semialdehyde synthase: LKRSDH (124405981).
- N6-(L-1,3-Dicarboxypropyl)-L-lysine <=> L-Lysine. N6-(L-1,3-Dicarboxypropyl)-L-lysine + NADP+ + H2O <=> L-Lysine + 2-Oxoglutarate + NADPH + H+ (R00716, EC 1.5.1.8). Catalysed by alpha-aminoadipic semialdehyde synthase: LKRSDH.
- Cephalosporin C <=> (7R)-7-(5-Carboxy-5-oxopentanoyl)aminocephalosporinate. Cephalosporin C + H2O + Oxygen <=> (7R)-7-(5-Carboxy-5-oxopentanoyl)aminocephalosporinate + Ammonia + Hydrogen peroxide (R07400, EC 1.4.3.3). Catalysed by D-amino-acid oxidase: Daao2 (124413351).
- L-Arginine <=> Urea + L-Ornithine. L-Arginine + H2O <=> L-Ornithine + Urea (R00551, EC 3.5.3.1). Catalysed by arginase: arg (124412878).
- L-Arginine <=> L-Citrulline. 2 L-Arginine + 4 Oxygen + 3 NADPH + 3 H+ <=> 2 Nitric oxide + 2 L-Citrulline + 3 NADP+ + 4 H2O (R00557, EC 1.14.13.39). Catalysed by nitric-oxide synthase, brain: Nos (124404790).
- Isocitrate <=> 2-Oxoglutarate. Isocitrate + NAD+ <=> 2-Oxoglutarate + CO2 + NADH + H+ (R00709, EC 1.1.1.41). Catalysed by isocitrate dehydrogenase (NAD+): Idh3g (124404827), Idh3b (124405521), Idh3a (124413062).
- Isocitrate <=> Oxalosuccinate. Isocitrate + NADP+ <=> Oxalosuccinate + NADPH + H+ (R01899, EC 1.1.1.42). Catalysed by isocitrate dehydrogenase: Idh (124411044).
- Oxalosuccinate <=> 2-Oxoglutarate. Oxalosuccinate <=> 2-Oxoglutarate + CO2 (R00268, EC 1.1.1.42). Catalysed by isocitrate dehydrogenase: Idh.
- (S)-Malate <=> Fumarate. (S)-Malate <=> Fumarate + H2O (R01082, EC 4.2.1.2). Catalysed by fumarate hydratase, class II: 124412877.
- D-Glucose 1-phosphate <=> alpha-D-Glucose 6-phosphate (R00959, EC 5.4.2.2). Catalysed by phosphoglucomutase: Pgm1 (124416670); phosphoglucomutase / phosphopentomutase: Pgm2a (124407697).
- alpha-D-Glucose 6-phosphate <=> beta-D-Glucose 6-phosphate (R02739, EC 5.1.3.15, 5.3.1.9). Catalysed by glucose-6-phosphate 1-epimerase: 124414958; glucose-6-phosphate isomerase: Pgi (124407162).
- beta-D-Glucose 6-phosphate <=> D-Glucono-1,5-lactone 6-phosphate. beta-D-Glucose 6-phosphate + NADP+ <=> D-Glucono-1,5-lactone 6-phosphate + NADPH + H+ (R02736, EC 1.1.1.363, 1.1.1.49). Catalysed by glucose-6-phosphate 1-dehydrogenase: Zw (124410874).
- D-Glucono-1,5-lactone 6-phosphate <=> 6-Phospho-D-gluconate. D-Glucono-1,5-lactone 6-phosphate + H2O <=> 6-Phospho-D-gluconate (R02035, EC 3.1.1.31). Catalysed by 6-phosphogluconolactonase: Pgls (124404369).
- 6-Phospho-D-gluconate <=> D-Ribulose 5-phosphate. 6-Phospho-D-gluconate + NADP+ <=> D-Ribulose 5-phosphate + CO2 + NADPH + H+ (R01528, EC 1.1.1.44). Catalysed by 6-phosphogluconate dehydrogenase: Pgd (124408533).
- 6-Phospho-D-gluconate <=> D-Ribulose 5-phosphate. 6-Phospho-D-gluconate + NAD+ <=> D-Ribulose 5-phosphate + CO2 + NADH + H+ (R10221, EC 1.1.1.343). Catalysed by 6-phosphogluconate dehydrogenase: Pgd.
- beta-D-Glucose 6-phosphate <=> D-Glucono-1,5-lactone 6-phosphate. beta-D-Glucose 6-phosphate + NAD+ <=> D-Glucono-1,5-lactone 6-phosphate + NADH + H+ (R10907, EC 1.1.1.363). Catalysed by glucose-6-phosphate 1-dehydrogenase: Zw.
- alpha-D-Glucose 6-phosphate <=> beta-D-Fructose 6-phosphate (R02740, EC 5.3.1.9). Catalysed by glucose-6-phosphate isomerase: Pgi.
- alpha-D-Glucose 6-phosphate <=> D-Fructose 6-phosphate (R13199, EC 5.3.1.9). Catalysed by glucose-6-phosphate isomerase: Pgi.
- D-Glucose 1-phosphate <=> D-Glucose 6-phosphate (R08639, EC 5.4.2.2). Catalysed by phosphoglucomutase: Pgm1.
- D-Glucose 6-phosphate <=> D-Glucose. ATP + D-Glucose <=> ADP + D-Glucose 6-phosphate (R00299, EC 2.7.1.1). Catalysed by hexokinase: 124409083, Hex-A (124413241).
- D-Glucose <=> D-Glucono-1,5-lactone. D-Glucose + Quinone <=> D-Glucono-1,5-lactone + Hydroquinone (R00305, EC 1.1.5.9). Catalysed by glucose 1-dehydrogenase (FAD, quinone): 124406535, 124406586, 124413381, 124413862, 124414083, 124416311, 124416318, 124416504, 124416537, 124416658, 124416711.
- D-Glucono-1,5-lactone <=> D-Gluconic acid. D-Glucono-1,5-lactone + H2O <=> D-Gluconic acid (R01519, EC 3.1.1.17). Catalysed by gluconolactonase: 124408769, 124409297.
- D-Glucose 6-phosphate <=> D-Glucose. D-Glucose 6-phosphate + H2O <=> D-Glucose + Orthophosphate (R00303, EC 3.1.3.9). Catalysed by glucose-6-phosphatase: 124408470.
- D-Glucose 6-phosphate <=> D-Fructose 6-phosphate (R00771, EC 5.3.1.9). Catalysed by glucose-6-phosphate isomerase: Pgi.
- D-Glucose 6-phosphate <=> 1D-myo-Inositol 3-phosphate (R07324, EC 5.5.1.4). Catalysed by myo-inositol-1-phosphate synthase: Inos (124414153).
- 1D-myo-Inositol 3-phosphate <=> myo-Inositol. 1D-myo-Inositol 3-phosphate + H2O <=> myo-Inositol + Orthophosphate (R01187, EC 3.1.3.25). Catalysed by myo-inositol-1(or 4)-monophosphatase: 124404481, 124407641, 124407642, 124407643, 124407644.
- Starch <=> D-Glucose 1-phosphate. Starch + Orthophosphate <=> Amylose + D-Glucose 1-phosphate (R02111, EC 2.4.1.1). Catalysed by glycogen phosphorylase: Glyp (124404220); glycogen debranching enzyme: 124409319.
- Starch <=> Maltose + Dextrin. Starch <=> Dextrin + Maltose (R02112, EC 3.2.1.1). Catalysed by alpha-amylase: 124408324, 124408325, 124408327, 124408328.
- Maltodextrin <=> Maltose. Maltodextrin + H2O <=> Maltose (R11262, EC 3.2.1.1). Catalysed by alpha-amylase: 124408324, 124408325, 124408327, 124408328.
- alpha,alpha-Trehalose <=> D-Glucose. alpha,alpha-Trehalose + H2O <=> 2 D-Glucose (R00010, EC 3.2.1.28). Catalysed by alpha,alpha-trehalase: 124405140, 124411117.
- Succinate <=> Succinyl-CoA. GTP + Succinate + CoA <=> GDP + Orthophosphate + Succinyl-CoA (R00432, EC 6.2.1.4). Catalysed by succinyl-CoA synthetase alpha subunit: Scsalpha1 (124409170); succinyl-CoA synthetase beta subunit: 124409056, ScsbetaA (124409099), ScsbetaG (124411165).
- Succinate <=> Succinyl-CoA. ITP + Succinate + CoA <=> IDP + Orthophosphate + Succinyl-CoA (R00727, EC 6.2.1.4). Catalysed by succinyl-CoA synthetase alpha subunit: Scsalpha1; succinyl-CoA synthetase beta subunit: 124409056, ScsbetaA, ScsbetaG.
- Succinate <=> Fumarate. Quinone + Succinate <=> Hydroquinone + Fumarate (R02164, EC 1.3.5.1). Catalysed by succinate dehydrogenase (ubiquinone) flavoprotein subunit: SdhA (124416487), 124416489; succinate dehydrogenase (ubiquinone) iron-sulfur subunit: SdhB (124404794), 124410288; succinate dehydrogenase (ubiquinone) cytochrome b560 subunit: 124409449; succinate dehydrogenase (ubiquinone) membrane anchor subunit: SdhD (124407914).
- L-Threonine <=> Glycine. L-Threonine <=> Glycine + Acetaldehyde (R00751, EC 4.1.2.48). Catalysed by threonine aldolase: 124404018.
- L-Threonine <=> 2-Oxobutanoate. L-Threonine <=> 2-Oxobutanoate + Ammonia (R00996, EC 4.3.1.19). Catalysed by threonine dehydratase: Srr.
- Fe-coproporphyrin III <=> Coproporphyrin III. Fe-coproporphyrin III + 2 H+ <=> Coproporphyrin III + Fe2+ (R11329, EC 4.99.1.9). Catalysed by protoporphyrin/coproporphyrin ferrochelatase: FeCH.
- Aminofructose 6-phosphate <=> Iminoerythrose 4-phosphate. Aminofructose 6-phosphate + D-Ribose 5-phosphate <=> Iminoerythrose 4-phosphate + Sedoheptulose 7-phosphate (R06590, EC 2.2.1.1). Catalysed by transketolase: 124410844.
- AMP <=> ADP. ATP + AMP <=> 2 ADP (R00127, EC 2.7.4.3). Catalysed by adenylate kinase: Ak2 (124404526), 124406492, Ak1 (124411057); adenylate kinase: Ak6 (124414960).
- AMP <=> IMP. AMP + H2O <=> IMP + Ammonia (R00181, EC 3.5.4.6). Catalysed by AMP deaminase: AMPdeam (124414072).
- IMP <=> 1-(5'-Phosphoribosyl)-5-formamido-4-imidazolecarboxamide. IMP + H2O <=> 1-(5'-Phosphoribosyl)-5-formamido-4-imidazolecarboxamide (R01127, EC 3.5.4.10). Catalysed by phosphoribosylaminoimidazolecarboxamide formyltransferase / IMP cyclohydrolase: 124407297.
- IMP <=> Xanthosine 5'-phosphate. IMP + NAD+ + H2O <=> Xanthosine 5'-phosphate + NADH + H+ (R01130, EC 1.1.1.205). Catalysed by IMP dehydrogenase: 124408467, ras (124415849), 124416506.
- Xanthosine 5'-phosphate <=> Xanthosine. Xanthosine 5'-phosphate + H2O <=> Xanthosine + Orthophosphate (R02719, EC 3.1.3.5). Catalysed by 5'-nucleotidase: Nt5b (124407286); 5'-nucleotidase: 124416098, 124416329.
- Xanthosine <=> Xanthine. Xanthosine + Orthophosphate <=> Xanthine + alpha-D-Ribose 1-phosphate (R02297, EC 2.4.2.1). Catalysed by purine-nucleoside phosphorylase: 124408438.
- AMP <=> ADP. Nucleoside triphosphate + AMP <=> NDP + ADP (R00333, EC 2.7.4.10). Catalysed by nucleoside-triphosphate--adenylate kinase: Ak3 (124411468).
- L-Asparagine <=> L-Aspartate. L-Asparagine + H2O <=> L-Aspartate + Ammonia (R00485, EC 3.5.1.1). Catalysed by L-asparaginase / beta-aspartyl-peptidase: 124411967.
- Sulfate <=> Adenylyl sulfate. ATP + Sulfate <=> Diphosphate + Adenylyl sulfate (R00529, EC 2.7.7.4). Catalysed by 3'-phosphoadenosine 5'-phosphosulfate synthase: Papss (124415927).
- L-Asparagine <=> L-Aspartate. ATP + L-Aspartate + L-Glutamine + H2O <=> AMP + Diphosphate + L-Asparagine + L-Glutamate (R00578, EC 6.3.5.4). Catalysed by asparagine synthase (glutamine-hydrolysing): AsnS (124409826).
- N-Acetylornithine <=> L-Ornithine. N-Acetylornithine + H2O <=> Acetate + L-Ornithine (R00669, EC 3.5.1.14). Catalysed by aminoacylase: 124409209.
- (S)-Lactate <=> Pyruvate. (S)-Lactate + NAD+ <=> Pyruvate + NADH + H+ (R00703, EC 1.1.1.27). Catalysed by L-lactate dehydrogenase: 124404112, 124404250, 124404251, 124404252.
- Ethanol <=> Acetaldehyde. Ethanol + NADP+ <=> Acetaldehyde + NADPH + H+ (R00746, EC 1.1.1.2). Catalysed by alcohol dehydrogenase (NADP+): 124408309, 124413897.
- Ethanol <=> Acetaldehyde. Ethanol + NAD+ <=> Acetaldehyde + NADH + H+ (R00754, EC 1.1.1.1). Catalysed by S-(hydroxymethyl)glutathione dehydrogenase / alcohol dehydrogenase: Fdh (124408113).
- 5-Phosphoribosylamine <=> 5-Phospho-alpha-D-ribose 1-diphosphate. 5-Phosphoribosylamine + Diphosphate + L-Glutamate <=> L-Glutamine + 5-Phospho-alpha-D-ribose 1-diphosphate + H2O (R01072, EC 2.4.2.14). Catalysed by amidophosphoribosyltransferase: 124407663.
- L-Leucine <=> 4-Methyl-2-oxopentanoate. L-Leucine + 2-Oxoglutarate <=> 4-Methyl-2-oxopentanoate + L-Glutamate (R01090, EC 2.6.1.42). Catalysed by branched-chain amino acid aminotransferase: Bcat.
- Butanoyl-CoA <=> Crotonoyl-CoA. Butanoyl-CoA + FAD <=> FADH2 + Crotonoyl-CoA (R01175, EC 1.3.3.6, 1.3.8.1, 1.3.8.7). Catalysed by acyl-CoA oxidase: ACOX1, Acox3; butyryl-CoA dehydrogenase: Arc42 (124406639); acyl-CoA dehydrogenase: Mcad (124404440); short-chain 2-methylacyl-CoA dehydrogenase: 124407405.
- alpha-D-Glucose <=> beta-D-Glucose (R01602, EC 5.1.3.3). Catalysed by aldose 1-epimerase: 124409801, 124413017.
- beta-D-Glucose <=> beta-D-Glucose 6-phosphate. ATP + beta-D-Glucose <=> ADP + beta-D-Glucose 6-phosphate (R01600, EC 2.7.1.1). Catalysed by hexokinase: 124409083, Hex-A.
- beta-D-Glucose <=> beta-D-Glucose 6-phosphate. beta-D-Glucose + ADP <=> beta-D-Glucose 6-phosphate + AMP (R09086, EC 2.7.1.147). Catalysed by ADP-dependent glucokinase: 124413543.
- alpha-D-Glucose <=> alpha-D-Glucose 6-phosphate. ATP + alpha-D-Glucose <=> ADP + alpha-D-Glucose 6-phosphate (R01786, EC 2.7.1.1). Catalysed by hexokinase: 124409083, Hex-A.
- (S)-3-Hydroxybutanoyl-CoA <=> Acetoacetyl-CoA. (S)-3-Hydroxybutanoyl-CoA + NAD+ <=> Acetoacetyl-CoA + NADH + H+ (R01975, EC 1.1.1.35). Catalysed by 3-hydroxyacyl-CoA dehydrogenase: 124412642.
- 2-Hexaprenyl-3-methyl-5-hydroxy-6-methoxy-1,4-benzoquinone <=> Ubiquinone-6. 2-Hexaprenyl-3-methyl-5-hydroxy-6-methoxy-1,4-benzoquinone + S-Adenosyl-L-methionine <=> Ubiquinone-6 + S-Adenosyl-L-homocysteine (R02175, EC 2.1.1.64). Catalysed by polyprenyldihydroxybenzoate methyltransferase / 3-demethylubiquinol 3-O-methyltransferase: Coq3.
- Bilirubin <=> Bilirubin beta-diglucuronide. 2 UDP-glucuronate + Bilirubin <=> 2 UDP + Bilirubin beta-diglucuronide (R02389, EC 2.4.1.17). Catalysed by glucuronosyltransferase: 124404238, 124404343, 124405436, 124405437, 124405438, 124405439, 124405440, 124405441, 124405442, 124405443, 124405444, 124405445, 124406520, 124406531, 124406542, 124406554, 124406987, 124408201, 124410345, 124410346, 124410814, 124410816, 124410817, 124410818, 124410819, 124410820, 124411097, 124411098, 124412204, 124412458, 124413940, 124414077, 124414091, 124414969, 124414970, 124414971, 124414973, 124414974.
- Bilirubin beta-diglucuronide <=> D-Urobilinogen. Bilirubin beta-diglucuronide + 2 H2O + 3 Reduced acceptor <=> D-Urobilinogen + 2 D-Glucuronate + 3 Acceptor (R04979, EC 3.2.1.31). Catalysed by beta-glucuronidase: 124410371, 124410625.
- Bilirubin <=> Biliverdin. Bilirubin + NAD+ <=> Biliverdin + NADH + H+ (R02391, EC 1.3.1.24). Catalysed by biliverdin reductase / flavin reductase: 124411805.
- Bilirubin <=> Biliverdin. Bilirubin + NADP+ <=> Biliverdin + NADPH + H+ (R02393, EC 1.3.1.24). Catalysed by biliverdin reductase / flavin reductase: 124411805.
- Long-chain acyl-CoA <=> Long-chain alcohol. Long-chain acyl-CoA + 2 NADPH + 2 H+ <=> Long-chain alcohol + 2 NADP+ + CoA (R10104, EC 1.2.1.84). Catalysed by alcohol-forming fatty acyl-CoA reductase: 124405368, 124406376, 124406560, 124406563, 124407164, 124407565, 124408487, 124408488, 124408490, 124408841, 124408842, 124408843, 124408844, 124408845, 124409258, 124409323, 124409391, 124409597, 124409599, 124409600, 124409601, 124411450.
- (S)-3-Hydroxybutanoyl-CoA <=> Crotonoyl-CoA. (S)-3-Hydroxybutanoyl-CoA <=> Crotonoyl-CoA + H2O (R03026, EC 4.2.1.17). Catalysed by enoyl-CoA hydratase / long-chain 3-hydroxyacyl-CoA dehydrogenase: Mtpalpha (124411013).
- (S)-2-Methylbutanoyl-CoA <=> 2-Methylbut-2-enoyl-CoA. (S)-2-Methylbutanoyl-CoA + Acceptor <=> 2-Methylbut-2-enoyl-CoA + Reduced acceptor (R03172, EC 1.3.8.1, 1.3.8.5, 1.3.8.7). Catalysed by butyryl-CoA dehydrogenase: Arc42; acyl-CoA dehydrogenase: Mcad; short-chain 2-methylacyl-CoA dehydrogenase: 124407405.
- Links (S)-2-Methylbutanoyl-CoA and CoA. (S)-2-Methylbutanoyl-CoA + Enzyme N6-(dihydrolipoyl)lysine <=> CoA + [Dihydrolipoyllysine-residue (2-methylpropanoyl)transferase] S-(2-methylbutanoyl)dihydrolipoyllysine (R03174, EC 2.3.1.168). Catalysed by 2-oxoisovalerate dehydrogenase E2 component (dihydrolipoyl transacylase): Dbct (124410777).
- (2E,6E)-Farnesol <=> 2-trans,6-trans-Farnesal. (2E,6E)-Farnesol + NADP+ <=> 2-trans,6-trans-Farnesal + NADPH + H+ (R03264, EC 1.1.1.216). Catalysed by NADP+-dependent farnesol dehydrogenase: 124407103, 124407107, 124410357, 124412163, 124412448, 124412659, 124412660, 124412661, 124412662, 124412663, 124412665, 124412666, 124416755.
- 5-Phosphoribosylamine <=> 5'-Phosphoribosylglycinamide. ATP + 5-Phosphoribosylamine + Glycine <=> ADP + Orthophosphate + 5'-Phosphoribosylglycinamide (R04144, EC 6.3.4.13). Catalysed by phosphoribosylamine--glycine ligase / phosphoribosylglycinamide formyltransferase / phosphoribosylformylglycinamidine cyclo-ligase: Gart (124410275).
- 5'-Phosphoribosylglycinamide <=> 5'-Phosphoribosyl-N-formylglycinamide. 10-Formyltetrahydrofolate + 5'-Phosphoribosylglycinamide <=> Tetrahydrofolate + 5'-Phosphoribosyl-N-formylglycinamide (R04325, EC 2.1.2.2). Catalysed by phosphoribosylamine--glycine ligase / phosphoribosylglycinamide formyltransferase / phosphoribosylformylglycinamidine cyclo-ligase: Gart.
- 5'-Phosphoribosyl-N-formylglycinamide <=> 2-(Formamido)-N1-(5'-phosphoribosyl)acetamidine. ATP + 5'-Phosphoribosyl-N-formylglycinamide + L-Glutamine + H2O <=> ADP + Orthophosphate + 2-(Formamido)-N1-(5'-phosphoribosyl)acetamidine + L-Glutamate (R04463, EC 6.3.5.3). Catalysed by phosphoribosylformylglycinamidine synthase: Pfas (124412488).
- 2-(Formamido)-N1-(5'-phosphoribosyl)acetamidine <=> Aminoimidazole ribotide. ATP + 2-(Formamido)-N1-(5'-phosphoribosyl)acetamidine <=> ADP + Orthophosphate + Aminoimidazole ribotide (R04208, EC 6.3.3.1). Catalysed by phosphoribosylamine--glycine ligase / phosphoribosylglycinamide formyltransferase / phosphoribosylformylglycinamidine cyclo-ligase: Gart.
- 1-(5-Phospho-D-ribosyl)-5-amino-4-imidazolecarboxylate <=> Aminoimidazole ribotide. 1-(5-Phospho-D-ribosyl)-5-amino-4-imidazolecarboxylate <=> Aminoimidazole ribotide + CO2 (R04209, EC 4.1.1.21). Catalysed by phosphoribosylaminoimidazole carboxylase / phosphoribosylaminoimidazole-succinocarboxamide synthase: Paics (124407665).
- 1-(5-Phospho-D-ribosyl)-5-amino-4-imidazolecarboxylate <=> 1-(5'-Phosphoribosyl)-5-amino-4-(N-succinocarboxamide)-imidazole. ATP + 1-(5-Phospho-D-ribosyl)-5-amino-4-imidazolecarboxylate + L-Aspartate <=> ADP + Orthophosphate + 1-(5'-Phosphoribosyl)-5-amino-4-(N-succinocarboxamide)-imidazole (R04591, EC 6.3.2.6). Catalysed by phosphoribosylaminoimidazole carboxylase / phosphoribosylaminoimidazole-succinocarboxamide synthase: Paics.
- 1-(5'-Phosphoribosyl)-5-amino-4-(N-succinocarboxamide)-imidazole <=> 1-(5'-Phosphoribosyl)-5-amino-4-imidazolecarboxamide. 1-(5'-Phosphoribosyl)-5-amino-4-(N-succinocarboxamide)-imidazole <=> Fumarate + 1-(5'-Phosphoribosyl)-5-amino-4-imidazolecarboxamide (R04559, EC 4.3.2.2). Catalysed by adenylosuccinate lyase: Adsl (124405808).
- 1-(5'-Phosphoribosyl)-5-amino-4-imidazolecarboxamide <=> 1-(5'-Phosphoribosyl)-5-formamido-4-imidazolecarboxamide. 10-Formyltetrahydrofolate + 1-(5'-Phosphoribosyl)-5-amino-4-imidazolecarboxamide <=> Tetrahydrofolate + 1-(5'-Phosphoribosyl)-5-formamido-4-imidazolecarboxamide (R04560, EC 2.1.2.3). Catalysed by phosphoribosylaminoimidazolecarboxamide formyltransferase / IMP cyclohydrolase: 124407297.
- (2S,3S)-3-Hydroxy-2-methylbutanoyl-CoA <=> 2-Methylacetoacetyl-CoA. (2S,3S)-3-Hydroxy-2-methylbutanoyl-CoA + NAD+ <=> 2-Methylacetoacetyl-CoA + NADH + H+ (R04203, EC 1.1.1.178, 1.1.1.35). Catalysed by 3-hydroxyacyl-CoA dehydrogenase: 124412642; 3-hydroxyacyl-CoA dehydrogenase / 3-hydroxy-2-methylbutyryl-CoA dehydrogenase: scu (124404017).
- (2S,3S)-3-Hydroxy-2-methylbutanoyl-CoA <=> 2-Methylbut-2-enoyl-CoA. (2S,3S)-3-Hydroxy-2-methylbutanoyl-CoA <=> 2-Methylbut-2-enoyl-CoA + H2O (R04204, EC 4.2.1.17). Catalysed by enoyl-CoA hydratase / long-chain 3-hydroxyacyl-CoA dehydrogenase: Mtpalpha.
- 1,7-Dimethylxanthine <=> 1,7-Dimethyluric acid. 1,7-Dimethylxanthine + Oxygen + H2O <=> 1,7-Dimethyluric acid + Hydrogen peroxide (R07977, EC 1.17.3.2). Catalysed by xanthine dehydrogenase/oxidase: ry (124407159), 124410828.
- alpha-D-Glucose <=> alpha-D-Glucose 6-phosphate. alpha-D-Glucose + ADP <=> alpha-D-Glucose 6-phosphate + AMP (R09085, EC 2.7.1.147). Catalysed by ADP-dependent glucokinase: 124413543.
- Very-long-chain (3R)-3-hydroxyacyl-CoA <=> Very-long-chain 3-oxoacyl-CoA. Very-long-chain (3R)-3-hydroxyacyl-CoA + NADP+ <=> Very-long-chain 3-oxoacyl-CoA + NADPH + H+ (R10826, EC 1.1.1.330). Catalysed by 17beta-estradiol 17-dehydrogenase / very-long-chain 3-oxoacyl-CoA reductase: 124409173, 124410657.
- Very-long-chain (3R)-3-hydroxyacyl-CoA <=> Very-long-chain trans-2,3-dehydroacyl-CoA. Very-long-chain (3R)-3-hydroxyacyl-CoA <=> Very-long-chain trans-2,3-dehydroacyl-CoA + H2O (R10827, EC 4.2.1.134). Catalysed by very-long-chain (3R)-3-hydroxyacyl-CoA dehydratase: Hacd1 (124408619), Hacd2 (124411543).
- Very-long-chain trans-2,3-dehydroacyl-CoA <=> Very-long-chain acyl-CoA. Very-long-chain acyl-CoA + NADP+ <=> Very-long-chain trans-2,3-dehydroacyl-CoA + NADPH + H+ (R10828, EC 1.3.1.93). Catalysed by very-long-chain enoyl-CoA reductase: Sc2 (124416015).
- UDP-glucose <=> D-Glucose 1-phosphate. UTP + D-Glucose 1-phosphate <=> Diphosphate + UDP-glucose (R00289, EC 2.7.7.9). Catalysed by UTP--glucose-1-phosphate uridylyltransferase: UGP (124409965).
- UDP-glucose <=> Amylose. UDP-glucose + Amylose <=> UDP + Amylose (R00292, EC 2.4.1.11). Catalysed by glycogen synthase: GlyS (124408755).
- D-Fructose <=> D-Fructose 6-phosphate. ATP + D-Fructose <=> ADP + D-Fructose 6-phosphate (R00760, EC 2.7.1.1). Catalysed by hexokinase: 124409083, Hex-A.
- Sucrose <=> D-Fructose. Sucrose + H2O <=> D-Fructose + D-Glucose (R00801, EC 3.2.1.20). Catalysed by alpha-glucosidase: 124405529, 124405610, 124405967, 124405982, 124405983, 124408169, 124414053; lysosomal alpha-glucosidase: 124414868, 124414874.
- UDP-glucose <=> alpha,alpha'-Trehalose 6-phosphate. UDP-glucose + alpha-D-Glucose 6-phosphate <=> UDP + alpha,alpha'-Trehalose 6-phosphate (R02737, EC 2.4.1.15). Catalysed by trehalose 6-phosphate synthase/phosphatase: Tps1 (124407759).
- alpha,alpha'-Trehalose 6-phosphate <=> alpha,alpha-Trehalose. alpha,alpha'-Trehalose 6-phosphate + H2O <=> alpha,alpha-Trehalose + Orthophosphate (R02778, EC 3.1.3.12). Catalysed by trehalose 6-phosphate synthase/phosphatase: Tps1.
- (S)-3-Methyl-2-oxopentanoic acid + Enzyme N6-(lipoyl)lysine <=> [Dihydrolipoyllysine-residue (2-methylpropanoyl)transferase] S-(2-methylbutanoyl)dihydrolipoyllysine + CO2 (R04225, EC 1.2.4.4). Catalysed by 2-oxoisovalerate dehydrogenase E1 component subunit alpha: BckdhA (124409502); 2-oxoisovalerate dehydrogenase E1 component subunit beta: BckdhB (124416450).
- Enzyme N6-(dihydrolipoyl)lysine + NAD+ <=> Enzyme N6-(lipoyl)lysine + NADH + H+ (R07618, EC 1.8.1.4). Catalysed by dihydrolipoyl dehydrogenase: 124410043.

[Other genes on the map]
- 124413553: putative inositol monophosphatase 3 [K15759; EC 3.1.3.7]

[Modules complete in this genome]
- C10-C20 isoprenoid biosynthesis, non-plant eukaryotes (M00367)
- C5 isoprenoid biosynthesis, mevalonate pathway (M00095)
- Heme biosynthesis, animals and fungi, glycine => heme (M00868)
